Glutathione metabolism in Clostridioides difficile M68
Subsystem of 699037.5 (emmamglass/PATHGENN), a genome-scale metabolic model of Clostridioides difficile M68. It holds 8 reactions and 9 genes.
The model file names no subsystems; reactions are grouped by the subsystem or pathway that their identifiers have in BiGG, VMH, KEGG or MetaCyc, so a group may be only a fragment of its pathway.
The model names genes by KEGG entries, such as cdf:CD630_08900. These are probably homologs, not this organism's own genes.

1. S-adenosylmethioninamine:cadaverine 3-aminopropyltransferase, EC 2.5.1.16
   Cadaverine + S-Adenosylmethioninamine ⇌ Aminopropylcadaverine + H+ + 5-Methylthioadenosine  (cytosol)
   Genes: cdf:CD630_08900

2. (5-Glutamyl)-peptide:amino-acid 5-glutamyltransferase, EC 2.3.2.2
   R-S-Glutathione + H2O ⇌ R-S-Cysteinylglycine + L-Glutamate  (cytosol)
   Genes: cdf:CD630_15340 or hpaz:K756_11830

3. Glutathione Gamma-Glutamylaminopeptidase, EC 2.3.2.2, 3.4.19.13
   H2O + GSH ⇌ L-Glutamate + Cys-Gly  (cytosol)
   Genes: cdf:CD630_15340 or hpaz:K756_11830

4. L-cysteinylglycine dipeptidase, EC 3.4.11.1, 3.4.11.2, 3.4.11.23
   Cys-Gly + H2O ⇌ Glycine + L-Cysteine  (cytosol)
   Genes: cdc:CD196_1162 or ise:JBKA6_1364 or fla:SY85_08705 or cdf:CD630_07080

5. Cytosol Aminopeptidase, EC 3.4.11.1, 3.4.11.2, 3.4.11.23
   R-S-Cysteinylglycine + H2O ⇌ R-S-Alanine + Glycine  (cytosol)
   Genes: cdc:CD196_1162 or ise:JBKA6_1364 or fla:SY85_08705 or cdf:CD630_07080

6. Glutathione:L-Amino-Acid 5-Glutamyltransferase, EC 2.3.2.2
   L-Amino acid + GSH ⇌ (5-L-Glutamyl)-L-amino acid + Cys-Gly  (cytosol)
   Genes: cdf:CD630_15340 or hpaz:K756_11830

7. GLUTATHIONE PEROXIDASE 6, EC 1.11.1.9
   H2O2 + 2 GSH → 2 H2O + Oxidized glutathione  (cytosol)
   Genes: hyh:D3Y59_01250

8. Glutathione Reductase (Nadph), EC 1.6.4.2, 1.8.1.7
   NADPH + H+ + Oxidized glutathione ⇌ NADP + 2 GSH  (cytosol)
   Genes: llm:llmg_2331